Plant polysaccharide degradation in Vibrio furnissii NCTC 11218
Subsystem of AGORA2 Vibrio furnissii NCTC 11218, a genome-scale metabolic model of Vibrio furnissii NCTC 11218, version 2.01. It holds 5 reactions and 4 genes.

reaction | equation | compartment | EC | gene rule | PMID
a-galactosidase (stachyose) | H2O + Stachyose ⇌ D-Galactose + Raffinose | cytosol | 3.2.1.22 | g.3645.peg.969 or g.3645.peg.3297 | -
Raffinose galactohydrolase | H2O + Raffinose → D-Galactose + Sucrose | cytosol | 3.2.1.22 | g.3645.peg.3297 or g.3645.peg.969 | -
sucrose hydrolyzing enzyme | H2O + Sucrose → D-Fructose + D-glucose | cytosol | 3.2.1.26 | g.3645.peg.3339 | -
raffinose hydrolyzing enzyme | H2O + Raffinose → D-Fructose + Melibiose | cytosol | 3.2.1.26 | g.3645.peg.27 | -
a-galactosidase (melibiose) | H2O + Melibiose → D-Galactose + D-glucose | cytosol | 3.2.1.22 | g.3645.peg.3297 or g.3645.peg.969 | -